Pathway: Microbial metabolism in diverse environments - Hippoglossus hippoglossus (Atlantic halibut) (part 1 of 2)
KEGG pathway hhip01120
Organism: Hippoglossus hippoglossus (Atlantic halibut) (Eukaryotes > Animals > Fishes > other Teleostei)
Derived from the reference map by orthology, which does not show that the pathway is active here.
Class: Pathway map

Pentose phosphate pathway (Pentose phosphate cycle) (module M00004, complete in this genome):
1. beta-D-Glucose 6-phosphate <=> D-Glucono-1,5-lactone 6-phosphate. beta-D-Glucose 6-phosphate + NADP+ <=> D-Glucono-1,5-lactone 6-phosphate + NADPH + H+ (R02736, EC 1.1.1.363, 1.1.1.49). Catalysed by glucose-6-phosphate 1-dehydrogenase: g6pd (117764058), 117764772. Alternatively: beta-D-Glucose 6-phosphate + NAD+ <=> D-Glucono-1,5-lactone 6-phosphate + NADH + H+ (R10907, EC 1.1.1.363). Catalysed by glucose-6-phosphate 1-dehydrogenase: g6pd, 117764772.
2. D-Glucono-1,5-lactone 6-phosphate <=> 6-Phospho-D-gluconate. D-Glucono-1,5-lactone 6-phosphate + H2O <=> 6-Phospho-D-gluconate (R02035, EC 3.1.1.31). Catalysed by 6-phosphogluconolactonase: pgls (117766623).
3. 6-Phospho-D-gluconate <=> D-Ribulose 5-phosphate. 6-Phospho-D-gluconate + NADP+ <=> D-Ribulose 5-phosphate + CO2 + NADPH + H+ (R01528, EC 1.1.1.44). Catalysed by 6-phosphogluconate dehydrogenase: pgd (117764883). Alternatively: 6-Phospho-D-gluconate + NAD+ <=> D-Ribulose 5-phosphate + CO2 + NADH + H+ (R10221, EC 1.1.1.343). Catalysed by 6-phosphogluconate dehydrogenase: pgd.
4. D-Ribulose 5-phosphate <=> D-Xylulose 5-phosphate (R01529, EC 5.1.3.1). Catalysed by ribulose-phosphate 3-epimerase: rpe (117754648).
5. From the product of step 3: D-Ribulose 5-phosphate <=> D-Ribose 5-phosphate. D-Ribose 5-phosphate <=> D-Ribulose 5-phosphate (R01056, EC 5.3.1.6). Catalysed by ribose 5-phosphate isomerase A: rpia (117756375).
6. D-Ribose 5-phosphate + D-Xylulose 5-phosphate <=> Sedoheptulose 7-phosphate + D-Glyceraldehyde 3-phosphate. Sedoheptulose 7-phosphate + D-Glyceraldehyde 3-phosphate <=> D-Ribose 5-phosphate + D-Xylulose 5-phosphate (R01641, EC 2.2.1.1). Catalysed by transketolase: tkta (117761511), tktb (117764549), 117765097.
7. Sedoheptulose 7-phosphate + D-Glyceraldehyde 3-phosphate <=> D-Erythrose 4-phosphate + D-Fructose 6-phosphate (R08575, EC 2.2.1.2). Catalysed by transaldolase: taldo1 (117755622).
8. D-Erythrose 4-phosphate + D-Xylulose 5-phosphate <=> D-Fructose 6-phosphate + D-Glyceraldehyde 3-phosphate. D-Fructose 6-phosphate + D-Glyceraldehyde 3-phosphate <=> D-Erythrose 4-phosphate + D-Xylulose 5-phosphate (R01067, EC 2.2.1.1). Catalysed by transketolase: tkta, tktb, 117765097.
9. D-Fructose 6-phosphate <=> alpha-D-Glucose 6-phosphate. alpha-D-Glucose 6-phosphate <=> D-Fructose 6-phosphate (R13199, EC 5.3.1.9). Catalysed by glucose-6-phosphate isomerase: gpib (117757241), 117762645, 117762646.
10. alpha-D-Glucose 6-phosphate <=> beta-D-Glucose 6-phosphate (R02739, EC 5.3.1.9). Catalysed by glucose-6-phosphate isomerase: gpib, 117762645, 117762646.

Reductive pentose phosphate cycle (Calvin cycle) (module M00165, partly present):
1. CO2 + D-Ribulose 1,5-bisphosphate <=> 3-Phospho-D-glycerate. Reaction R00024. No gene is listed for this step.
2. 3-Phospho-D-glycerate <=> 3-Phospho-D-glyceroyl phosphate. ATP + 3-Phospho-D-glycerate <=> ADP + 3-Phospho-D-glyceroyl phosphate (R01512, EC 2.7.2.3). Catalysed by phosphoglycerate kinase: pgk1 (117774210).
3. 3-Phospho-D-glyceroyl phosphate <=> D-Glyceraldehyde 3-phosphate. D-Glyceraldehyde 3-phosphate + Orthophosphate + NAD+ <=> 3-Phospho-D-glyceroyl phosphate + NADH + H+ (R01061, EC 1.2.1.12). Catalysed by glyceraldehyde 3-phosphate dehydrogenase (phosphorylating): 117771054, gapdh (117776819).
4. D-Glyceraldehyde 3-phosphate <=> Glycerone phosphate (R01015, EC 5.3.1.1). Catalysed by triosephosphate isomerase (TIM): 117771062, tpi1b (117776828).
5. D-Glyceraldehyde 3-phosphate + Glycerone phosphate <=> D-Fructose 1,6-bisphosphate. D-Fructose 1,6-bisphosphate <=> Glycerone phosphate + D-Glyceraldehyde 3-phosphate (R01068, EC 4.1.2.13). Catalysed by fructose-bisphosphate aldolase, class I: 117752779, 117752780, 117766328, aldob (117769129), aldoca (117773445), aldocb (117774158).
6. D-Fructose 1,6-bisphosphate <=> D-Fructose 6-phosphate. D-Fructose 1,6-bisphosphate + H2O <=> D-Fructose 6-phosphate + Orthophosphate (R00762, EC 3.1.3.11). Catalysed by fructose-1,6-bisphosphatase I: fbp1a (117768103), fbp2 (117768104), fbp1b (117772091).
7. D-Fructose 6-phosphate + D-Glyceraldehyde 3-phosphate <=> D-Erythrose 4-phosphate + D-Xylulose 5-phosphate. Reaction R01067 (tkta, tktb, 117765097), as in step 8 of module M00004.
8. D-Erythrose 4-phosphate + Glycerone phosphate <=> Sedoheptulose 1,7-bisphosphate. Sedoheptulose 1,7-bisphosphate <=> Glycerone phosphate + D-Erythrose 4-phosphate (R01829, EC 4.1.2.13). Catalysed by fructose-bisphosphate aldolase, class I: 117752779, 117752780, 117766328, aldob, aldoca, aldocb.
9. From the product of step 7: D-Erythrose 4-phosphate + D-Fructose 6-phosphate <=> Sedoheptulose 7-phosphate + D-Glyceraldehyde 3-phosphate. Reaction R08575 (taldo1), as in step 7 of module M00004.
10. From the product of step 8: Sedoheptulose 1,7-bisphosphate <=> Sedoheptulose 7-phosphate. Reaction R01845. No gene is listed for this step.
11. Sedoheptulose 7-phosphate + D-Glyceraldehyde 3-phosphate <=> D-Ribose 5-phosphate + D-Xylulose 5-phosphate. Reaction R01641 (tkta, tktb, 117765097), as in step 6 of module M00004.
12. D-Ribose 5-phosphate <=> D-Ribulose 5-phosphate. Reaction R01056 (rpia), as in step 5 of module M00004.
13. From the product of step 11: D-Xylulose 5-phosphate <=> D-Ribulose 5-phosphate. Reaction R01529 (rpe), as in step 4 of module M00004.
14. D-Ribulose 5-phosphate <=> D-Ribulose 1,5-bisphosphate. Reaction R01523. No gene is listed for this step.

Further reactions:
  Acetyl-CoA <=> Malonyl-CoA. ATP + Acetyl-CoA + HCO3- <=> ADP + Orthophosphate + Malonyl-CoA (R00742, EC 6.4.1.2). Catalysed by acetyl-CoA carboxylase / biotin carboxylase 2: acacb (117767659); acetyl-CoA carboxylase / biotin carboxylase 1: acaca (117774475).
  3-Hydroxypropionyl-CoA <=> Propenoyl-CoA. 3-Hydroxypropionyl-CoA <=> Propenoyl-CoA + H2O (R03045, EC 4.2.1.17). Catalysed by enoyl-CoA hydratase: echs1 (117775955); enoyl-CoA hydratase / 3-hydroxyacyl-CoA dehydrogenase / 3,2-trans-enoyl-CoA isomerase: ehhadh (117755359); enoyl-CoA hydratase / long-chain 3-hydroxyacyl-CoA dehydrogenase: hadhab (117756355).
  Propanoyl-CoA <=> (S)-Methylmalonyl-CoA. ATP + Propanoyl-CoA + HCO3- <=> ADP + Orthophosphate + (S)-Methylmalonyl-CoA (R01859, EC 6.4.1.3). Catalysed by propionyl-CoA carboxylase alpha subunit: pcca (117775895); propionyl-CoA carboxylase beta subunit: pccb (117755614).
  (S)-Methylmalonyl-CoA <=> (R)-Methylmalonyl-CoA. (R)-Methylmalonyl-CoA <=> (S)-Methylmalonyl-CoA (R02765, EC 5.1.99.1). Catalysed by methylmalonyl-CoA/ethylmalonyl-CoA epimerase: mcee (117758752).
  (R)-Methylmalonyl-CoA <=> Succinyl-CoA (R00833, EC 5.4.99.2). Catalysed by methylmalonyl-CoA mutase: mut (117758141).
  Succinate <=> Fumarate. Quinone + Succinate <=> Hydroquinone + Fumarate (R02164, EC 1.3.5.1). Catalysed by succinate dehydrogenase (ubiquinone) flavoprotein subunit: sdha (117777541); succinate dehydrogenase (ubiquinone) iron-sulfur subunit: sdhb (117761828), 117764440; succinate dehydrogenase (ubiquinone) cytochrome b560 subunit: sdhc (117778659); succinate dehydrogenase (ubiquinone) membrane anchor subunit: sdhdb (117772865).
  Fumarate <=> (S)-Malate. (S)-Malate <=> Fumarate + H2O (R01082, EC 4.2.1.2). Catalysed by fumarate hydratase, class II: fh (117760820).
  Crotonoyl-CoA <=> (S)-3-Hydroxybutanoyl-CoA. (S)-3-Hydroxybutanoyl-CoA <=> Crotonoyl-CoA + H2O (R03026, EC 4.2.1.17). Catalysed by enoyl-CoA hydratase: echs1; enoyl-CoA hydratase / 3-hydroxyacyl-CoA dehydrogenase / 3,2-trans-enoyl-CoA isomerase: ehhadh; enoyl-CoA hydratase / long-chain 3-hydroxyacyl-CoA dehydrogenase: hadhab.
  (S)-3-Hydroxybutanoyl-CoA <=> Acetoacetyl-CoA. (S)-3-Hydroxybutanoyl-CoA + NAD+ <=> Acetoacetyl-CoA + NADH + H+ (R01975, EC 1.1.1.35). Catalysed by 3-hydroxyacyl-CoA dehydrogenase: hadh (117768789); enoyl-CoA hydratase / 3-hydroxyacyl-CoA dehydrogenase / 3,2-trans-enoyl-CoA isomerase: ehhadh.
  Acetoacetyl-CoA <=> Acetyl-CoA. 2 Acetyl-CoA <=> CoA + Acetoacetyl-CoA (R00238, EC 2.3.1.9). Catalysed by acetyl-CoA C-acetyltransferase: acat2 (117758115), acat1 (117774364).
  Pyruvate <=> Oxaloacetate. ATP + Pyruvate + HCO3- <=> ADP + Orthophosphate + Oxaloacetate (R00344, EC 6.4.1.1). Catalysed by pyruvate carboxylase: pcxb (117752237).
  Oxaloacetate <=> (S)-Malate. (S)-Malate + NAD+ <=> Oxaloacetate + NADH + H+ (R00342, EC 1.1.1.37). Catalysed by malate dehydrogenase: 117764310, 117764363, mdh1ab (117775280); malate dehydrogenase: mdh2 (117776389).
  2-Oxoglutarate <=> Isocitrate. Isocitrate + NADP+ <=> 2-Oxoglutarate + CO2 + NADPH + H+ (R00267, EC 1.1.1.42). Catalysed by isocitrate dehydrogenase: idh1 (117755303), 117756635, idh2 (117763372).
  Isocitrate <=> cis-Aconitate. Isocitrate <=> cis-Aconitate + H2O (R01900, EC 4.2.1.3). Catalysed by aconitate hydratase: aco2 (117753205), 117766231, aco1 (117779162).
  cis-Aconitate <=> Citrate. Citrate <=> cis-Aconitate + H2O (R01325, EC 4.2.1.3). Catalysed by aconitate hydratase: aco2, 117766231, aco1.
  Citrate <=> Acetyl-CoA. ATP + Citrate + CoA <=> ADP + Orthophosphate + Acetyl-CoA + Oxaloacetate (R00352, EC 2.3.3.8). Catalysed by ATP citrate (pro-S)-lyase: aclyb (117752512), aclya (117766451).
  (2S)-Ethylmalonyl-CoA <=> (2R)-Ethylmalonyl-CoA (R09979, EC 5.1.99.1). Catalysed by methylmalonyl-CoA/ethylmalonyl-CoA epimerase: mcee.
  Oxaloacetate + Acetyl-CoA <=> Citrate. Citrate + CoA <=> Acetyl-CoA + H2O + Oxaloacetate (R00351, EC 2.3.3.1). Catalysed by citrate synthase: cs (117764822).
  Isocitrate <=> Oxalosuccinate. Isocitrate + NADP+ <=> Oxalosuccinate + NADPH + H+ (R01899, EC 1.1.1.42). Catalysed by isocitrate dehydrogenase: idh1, 117756635, idh2.
  Oxalosuccinate <=> 2-Oxoglutarate. Oxalosuccinate <=> 2-Oxoglutarate + CO2 (R00268, EC 1.1.1.42). Catalysed by isocitrate dehydrogenase: idh1, 117756635, idh2.
  2-Oxoglutarate <=> L-Glutamate. L-Glutamate + NADP+ + H2O <=> 2-Oxoglutarate + Ammonia + NADPH + H+ (R00248, EC 1.4.1.3). Catalysed by glutamate dehydrogenase (NAD(P)+): glud1b (117752976), 117775757.
  Glutaryl-CoA <=> Crotonoyl-CoA. Glutaryl-CoA + Electron-transferring flavoprotein <=> Crotonoyl-CoA + Reduced electron-transferring flavoprotein + CO2 (R02488, EC 1.3.8.6). Catalysed by glutaryl-CoA dehydrogenase: gcdha (117752078), 117765842.
  L-2-Aminoadipate <=> 2-Oxoadipate. L-2-Aminoadipate + 2-Oxoglutarate <=> 2-Oxoadipate + L-Glutamate (R01939, EC 2.6.1.39). Catalysed by kynurenine/2-aminoadipate aminotransferase: aadat (117751877).
  Glycine <=> L-Serine. 5,10-Methylenetetrahydrofolate + Glycine + H2O <=> Tetrahydrofolate + L-Serine (R00945, EC 2.1.2.1). Catalysed by glycine hydroxymethyltransferase: shmt2 (117761482), 117764066, shmt1 (117766252).
  L-Serine <=> Hydroxypyruvate. L-Serine + Glyoxylate <=> Hydroxypyruvate + Glycine (R00588, EC 2.6.1.45). Catalysed by alanine-glyoxylate transaminase / serine-glyoxylate transaminase / serine-pyruvate transaminase: agxta (117760295), agxtb (117778676).
  Hydroxypyruvate <=> D-Glycerate. D-Glycerate + NAD+ <=> Hydroxypyruvate + NADH + H+ (R01388, EC 1.1.1.81). Catalysed by glyoxylate/hydroxypyruvate reductase: grhpra (117769138), grhprb (117770908).
  D-Glycerate <=> 2-Phospho-D-glycerate. D-Glycerate + ATP <=> 2-Phospho-D-glycerate + ADP (R08572, EC 2.7.1.165). Catalysed by glycerate 2-kinase: glyctk (117761392).
  2-Phospho-D-glycerate <=> Phosphoenolpyruvate. 2-Phospho-D-glycerate <=> Phosphoenolpyruvate + H2O (R00658, EC 4.2.1.11). Catalysed by enolase 1/2/3: eno1b (117761960), eno1a (117764080), 117771056, 117776795, eno3 (117779233).
  5-Carboxy-2-pentenoyl-CoA <=> (3S)-3-Hydroxyadipyl-CoA. 5-Carboxy-2-pentenoyl-CoA + H2O <=> (3S)-3-Hydroxyadipyl-CoA (R06942, EC 4.2.1.17). Catalysed by enoyl-CoA hydratase: echs1; enoyl-CoA hydratase / 3-hydroxyacyl-CoA dehydrogenase / 3,2-trans-enoyl-CoA isomerase: ehhadh; enoyl-CoA hydratase / long-chain 3-hydroxyacyl-CoA dehydrogenase: hadhab.
  (3S)-3-Hydroxyadipyl-CoA <=> 3-Oxoadipyl-CoA. (3S)-3-Hydroxyadipyl-CoA + NAD+ <=> 3-Oxoadipyl-CoA + NADH + H+ (R06941, EC 1.1.1.35). Catalysed by 3-hydroxyacyl-CoA dehydrogenase: hadh; enoyl-CoA hydratase / 3-hydroxyacyl-CoA dehydrogenase / 3,2-trans-enoyl-CoA isomerase: ehhadh.
  Oxaloacetate <=> L-Aspartate. L-Aspartate + 2-Oxoglutarate <=> Oxaloacetate + L-Glutamate (R00355, EC 2.6.1.1). Catalysed by aspartate aminotransferase, cytoplasmic: 117760495, got1l1 (117768122), got1 (117775655); aspartate aminotransferase, mitochondrial: 117753404.
  Pyruvate <=> L-Alanine. L-Alanine + 2-Oxoglutarate <=> Pyruvate + L-Glutamate (R00258, EC 2.6.1.2). Catalysed by alanine transaminase: si:ch211-217a12.1 (117753796), 117759818, gpt2l (117777720), 117778882.
  Acetate <=> Acetyl-CoA. ATP + Acetate + CoA <=> AMP + Diphosphate + Acetyl-CoA (R00235, EC 6.2.1.1). Catalysed by acetyl-CoA synthetase: 117758164, acss2 (117764995), 117775434, acss2l (117777651).
  Formate + Tetrahydrofolate <=> 10-Formyltetrahydrofolate. Tetrahydrofolate + Formate + ATP <=> ADP + Orthophosphate + 10-Formyltetrahydrofolate (R00943, EC 6.3.4.3). Catalysed by methylenetetrahydrofolate dehydrogenase (NADP+) / methenyltetrahydrofolate cyclohydrolase / formyltetrahydrofolate synthetase: mthfd1b (117755494).
  10-Formyltetrahydrofolate <=> 5,10-Methenyltetrahydrofolate. 5,10-Methenyltetrahydrofolate + H2O <=> 10-Formyltetrahydrofolate + H+ (R01655, EC 3.5.4.9). Catalysed by methylenetetrahydrofolate dehydrogenase (NADP+) / methenyltetrahydrofolate cyclohydrolase / formyltetrahydrofolate synthetase: mthfd1b.
  5,10-Methenyltetrahydrofolate <=> 5,10-Methylenetetrahydrofolate. 5,10-Methylenetetrahydrofolate + NADP+ <=> 5,10-Methenyltetrahydrofolate + NADPH (R01220, EC 1.5.1.5). Catalysed by methylenetetrahydrofolate dehydrogenase (NADP+) / methenyltetrahydrofolate cyclohydrolase / formyltetrahydrofolate synthetase: mthfd1b.
  (2R)-3-Sulfolactate <=> 3-Sulfopyruvate. (2R)-3-Sulfolactate + NAD+ <=> 3-Sulfopyruvate + NADH + H+ (R07136, EC 1.1.1.37). Catalysed by malate dehydrogenase: 117764310, 117764363, mdh1ab; malate dehydrogenase: mdh2.
  3-Oxopropanoate <=> Acetyl-CoA. 3-Oxopropanoate + CoA + NAD+ <=> Acetyl-CoA + CO2 + NADH + H+ (R00705, EC 1.2.1.18, 1.2.1.27). Catalysed by malonate-semialdehyde dehydrogenase (acetylating) / methylmalonate-semialdehyde dehydrogenase: aldh6a1 (117756140), 117758403.
  3-Oxopropanoate <=> Acetyl-CoA. 3-Oxopropanoate + CoA + NADP+ <=> Acetyl-CoA + CO2 + NADPH + H+ (R00706, EC 1.2.1.18). Catalysed by malonate-semialdehyde dehydrogenase (acetylating) / methylmalonate-semialdehyde dehydrogenase: aldh6a1, 117758403.
  Glycerone <=> Glycerone phosphate. ATP + Glycerone <=> ADP + Glycerone phosphate (R01011, EC 2.7.1.29). Catalysed by triose/dihydroxyacetone kinase / FAD-AMP lyase (cyclizing): tkfc (117751863).
  D-Fructose 6-phosphate <=> D-Fructose 1,6-bisphosphate. ATP + D-Fructose 6-phosphate <=> ADP + D-Fructose 1,6-bisphosphate (R00756, EC 2.7.1.11). Catalysed by 6-phosphofructokinase 1: pfkpa (117754285), pfkla (117755439), 117761678, pfkma (117764174), 117778529.
  (S)-Malate <=> Pyruvate + CO2. (S)-Malate + NADP+ <=> Pyruvate + CO2 + NADPH + H+ (R00216, EC 1.1.1.40). Catalysed by malate dehydrogenase (oxaloacetate-decarboxylating)(NADP+): me3 (117754547), me1 (117777377).
  Sulfate <=> Adenylyl sulfate. ATP + Sulfate <=> Diphosphate + Adenylyl sulfate (R00529, EC 2.7.7.4). Catalysed by 3'-phosphoadenosine 5'-phosphosulfate synthase: papss1 (117763391), 117775204.
  Adenylyl sulfate <=> 3'-Phosphoadenylyl sulfate. ATP + Adenylyl sulfate <=> ADP + 3'-Phosphoadenylyl sulfate (R00509, EC 2.7.1.25). Catalysed by 3'-phosphoadenosine 5'-phosphosulfate synthase: papss1, 117775204.
  Acetaldehyde <=> Acetate. Acetaldehyde + NAD+ + H2O <=> Acetate + NADH + H+ (R00710, EC 1.2.1.3). Catalysed by aldehyde dehydrogenase (NAD+): aldh16a1 (117766166), 117773416, aldh3a2b (117774509), 117776925; aldehyde dehydrogenase family 9 member A1: aldh9a1a.1 (117759770), aldh9a1b (117778156); aldehyde dehydrogenase family 7 member A1: aldh7a1 (117760379).
  Acetaldehyde <=> Acetate. Acetaldehyde + NADP+ + H2O <=> Acetate + NADPH + H+ (R00711, EC 1.2.1.5). Catalysed by aldehyde dehydrogenase (NAD(P)+): aldh3b1 (117766891), aldh3b4 (117768079).
  Glycolate <=> Glyoxylate. Glycolate + NADP+ <=> Glyoxylate + NADPH + H+ (R00465, EC 1.1.1.79). Catalysed by glyoxylate/hydroxypyruvate reductase: grhpra, grhprb.
  Glycolate <=> Glyoxylate. Glycolate + Oxygen <=> Glyoxylate + Hydrogen peroxide (R00475, EC 1.1.3.15). Catalysed by (S)-2-hydroxy-acid oxidase: hao2 (117755291), hao1 (117767015).
  Succinate <=> Succinyl-CoA. ITP + Succinate + CoA <=> IDP + Orthophosphate + Succinyl-CoA (R00727, EC 6.2.1.4). Catalysed by succinyl-CoA synthetase alpha subunit: suclg1 (117760459); succinyl-CoA synthetase beta subunit: sucla2 (117754447), suclg2 (117761633).
  Fumarate + Acetoacetate <=> 4-Fumarylacetoacetate. Acetoacetate + Fumarate <=> 4-Fumarylacetoacetate + H2O (R01364, EC 3.7.1.2). Catalysed by fumarylacetoacetase: fah (117759511).
  Pyruvate <=> Phosphoenolpyruvate. ATP + Pyruvate <=> ADP + Phosphoenolpyruvate (R00200, EC 2.7.1.40). Catalysed by pyruvate kinase: pkma (117759628), 117762874, pklr (117777192).
  Pyruvate <=> Acetyl-CoA. Pyruvate + CoA + NAD+ <=> Acetyl-CoA + CO2 + NADH + H+ (R00209, EC 1.2.1.104). Catalysed by pyruvate dehydrogenase E1 component subunit alpha: pdha1b (117753573), pdha1a (117774892); pyruvate dehydrogenase E1 component subunit beta: pdhb (117760978); dihydrolipoyl dehydrogenase: dldh (117763089); pyruvate dehydrogenase E2 component (dihydrolipoyllysine-residue acetyltransferase): dlat (117774601).
  Succinate semialdehyde <=> Succinate. Succinate semialdehyde + NAD+ + H2O <=> Succinate + NADH + H+ (R00713, EC 1.2.1.24). Catalysed by succinate-semialdehyde dehydrogenase: aldh5a1 (117776585).
  Oxaloacetate <=> Phosphoenolpyruvate. GTP + Oxaloacetate <=> GDP + Phosphoenolpyruvate + CO2 (R00431, EC 4.1.1.32). Catalysed by phosphoenolpyruvate carboxykinase (GTP): pck2 (117753963), pck1 (117761378).
  Oxaloacetate <=> Phosphoenolpyruvate. ITP + Oxaloacetate <=> IDP + Phosphoenolpyruvate + CO2 (R00726, EC 4.1.1.32). Catalysed by phosphoenolpyruvate carboxykinase (GTP): pck2, pck1.
  L-Glutamate <=> 2-Oxoglutarate. L-Glutamate + NAD+ + H2O <=> 2-Oxoglutarate + Ammonia + NADH + H+ (R00243, EC 1.4.1.3). Catalysed by glutamate dehydrogenase (NAD(P)+): glud1b, 117775757.
